One subsystem of CP038001 (sDiegoMart/coralme), a genome-scale metabolic model of an organism or community that the file does not name: 21 reactions and 20 genes.
The model file names no subsystems; reactions are grouped by the subsystem or pathway that their identifiers have in BiGG, VMH, KEGG or MetaCyc, so a group may be only a fragment of its pathway.

1. Adenylosuccinate synthase, EC 6.3.4.4
   GTP + L-Aspartate + IMP -> Phosphate + 2 H+ + GDP + N6-(1,2-Dicarboxyethyl)-AMP  (cytosol)
   Genes: G_PA14_65230 [DCC84_02765]

2. Adenylsuccinate lyase, EC 4.3.2.2
   N6-(1,2-Dicarboxyethyl)-AMP <-> AMP + Fumarate  (cytosol)
   Genes: G_PA14_30110 [DCC84_21560]

3. Adenylosuccinate lyase, EC 4.3.2.2
   (S)-2-[5-Amino-1-(5-phospho-D-ribosyl)imidazole-4-carboxamido]succinate <-> 5-Amino-1-(5-Phospho-D-ribosyl)imidazole-4-carboxamide + Fumarate  (cytosol)
   Genes: G_PA14_30110 [DCC84_21560]

4. Phosphoribosylaminoimidazolecarboxamide formyltransferase, EC 2.1.2.3, 3.5.4.10
   10-Formyltetrahydrofolate + 5-Amino-1-(5-Phospho-D-ribosyl)imidazole-4-carboxamide <-> 5-Formamido-1-(5-phospho-D-ribosyl)imidazole-4-carboxamide + 5,6,7,8-Tetrahydrofolate  (cytosol)
   Genes: G_PA14_64200 [DCC84_03235]

5. IMP cyclohydrolase, EC 2.1.2.3, 3.5.4.10
   H2O + IMP <-> 5-Formamido-1-(5-phospho-D-ribosyl)imidazole-4-carboxamide  (cytosol)
   Genes: G_PA14_64200 [DCC84_03235]

6. Fumarate dependent DHORD, EC 1.3.98.1, 1.3.5.2
   Fumarate + (S)-Dihydroorotate -> Succinate + Orotate  (cytosol)
   Genes: G_PA14_24640 [DCC84_08390]

7. Orotate phosphoribosyltransferase, EC 2.4.2.10
   Diphosphate + Orotidine 5'-phosphate <-> 5-Phospho-alpha-D-ribose 1-diphosphate + Orotate  (cytosol)
   Genes: G_PA14_70370 [DCC84_33055]

8. Glutamine phosphoribosyldiphosphate amidotransferase, EC 2.4.2.14
   H2O + 5-Phospho-alpha-D-ribose 1-diphosphate + L-Glutamine -> L-Glutamate + Diphosphate + 5-Phospho-beta-D-ribosylamine  (cytosol)
   Genes: G_PA14_23920 [DCC84_10740]

9. Phosphoribosylglycinamide synthase, EC 6.3.4.13
   ATP + Glycine + 5-Phospho-beta-D-ribosylamine <-> ADP + Phosphate + H+ + N1-(5-Phospho-D-ribosyl)glycinamide  (cytosol)
   Genes: G_PA14_64220 [DCC84_03230]

10. Phosphoribosylglycinamide formyltransferase, EC 2.1.2.2
   10-Formyltetrahydrofolate + N1-(5-Phospho-D-ribosyl)glycinamide -> H+ + 5,6,7,8-Tetrahydrofolate + N2-Formyl-N1-(5-phospho-D-ribosyl)glycinamide  (cytosol)
   Genes: G_PA14_52050 [DCC84_08020] or G_PA14_15890 [DCC84_05780]

11. Phosphoribosylformylglycinamidine synthase, EC 6.3.5.3
   ATP + H2O + L-Glutamine + N2-Formyl-N1-(5-phospho-D-ribosyl)glycinamide -> ADP + L-Glutamate + Phosphate + H+ + 2-(Formamido)-N1-(5-phospho-D-ribosyl)acetamidine  (cytosol)
   Genes: G_PA14_15740 [DCC84_05710]

12. Phosphoribosylaminoimidazole synthase, EC 6.3.3.1
   ATP + 2-(Formamido)-N1-(5-phospho-D-ribosyl)acetamidine -> ADP + Phosphate + 2 H+ + 5-amino-1-(5-phospho-D-ribosyl)imidazole  (cytosol)
   Genes: G_PA14_52040 [DCC84_08025]

13. GAR transformylase-T, EC 2.1.2.-, 2.1.2.2
   ATP + Formate + N1-(5-Phospho-D-ribosyl)glycinamide -> ADP + Phosphate + H+ + N2-Formyl-N1-(5-phospho-D-ribosyl)glycinamide  (cytosol)
   Genes: G_PA14_15890 [DCC84_05780]

14. Aspartate carbamoyltransferase, EC 2.1.3.2
   L-Aspartate + Carbamoyl phosphate -> Phosphate + H+ + N-Carbamoyl-L-aspartate  (cytosol)
   Genes: G_PA14_05260 [DCC84_31860]

15. Dihydroorotase, EC 3.5.2.3
   H2O + (S)-Dihydroorotate <-> H+ + N-Carbamoyl-L-aspartate  (cytosol)
   Genes: G_PA14_05250 [DCC84_31865] or G_PA14_18710 [DCC84_27640] or G_PA14_73070 [DCC84_33630]

16. CTP synthase (glutamine), EC 6.3.4.2
   ATP + H2O + L-Glutamine + UTP -> ADP + L-Glutamate + Phosphate + 2 H+ + CTP  (cytosol)
   Genes: G_PA14_17290 [DCC84_06330]

17. IMP dehydrogenase, EC 1.1.1.205
   H2O + NAD+ + IMP -> H+ + NADH + Xanthosine 5'-phosphate  (cytosol)
   Genes: G_PA14_15310 [DCC84_05665]

18. GMP synthase, EC 6.3.5.2
   ATP + H2O + L-Glutamine + Xanthosine 5'-phosphate -> L-Glutamate + 2 H+ + AMP + Diphosphate + GMP  (cytosol)
   Genes: G_PA14_15340 [DCC84_05670]

19. Orotidine-5'-phosphate decarboxylase, EC 4.1.1.23
   H+ + Orotidine 5'-phosphate -> CO2 + UMP  (cytosol)
   Genes: G_PA14_26890 [DCC84_24200]

20. Phosphoribosylaminoimidazolesuccinocarboxamide synthase, EC 6.3.2.6
   ATP + L-Aspartate + 5-amino-1-(5-phospho-D-ribosyl)imidazole-4-carboxylate -> ADP + Phosphate + H+ + (S)-2-[5-Amino-1-(5-phospho-D-ribosyl)imidazole-4-carboxamido]succinate  (cytosol)
   Genes: G_PA14_51240 [DCC84_07375]

21. Dihydoorotic acid dehydrogenase (quinone8), EC 1.3.5.2
   Ubiquinone-8 + (S)-Dihydroorotate -> Ubiquinol-8 + Orotate  (cytosol)
   Genes: G_PA14_24640 [DCC84_08390]

Subsystem: Purine and Pyrimidine Biosynthesis